Exchange and demand reactions in an organism or community that the file does not name
Subsystem of BU (cumbof/muODE), a genome-scale metabolic model of an organism or community that the file does not name. It holds 164 reactions.

Boundary reactions, extracellular space, both ways: Phosphate; D-Glucose; Mn2+; Zn2+; Sulfate; Co2+; Ni2+; fe3; H+; Na+; L-Leucine; L-Valine; NH3; Acetate; Ca2+; Cu2+; Fe2+; K+; Mg; H2O; H2S; Cl-; L-Serine; L-Phenylalanine; L-Proline; Riboflavin.
Boundary reactions, extracellular space, leaves the system: Heme; Putrescine; Maltose; L-Arabinose; Spermidine; H2S2O3; Cytidine; Thymidine; Guanosine; L-Malate; L-Alanine; L-Glutamine; L-Aspartate; L-Isoleucine; L-Glutamate; L-Tyrosine; L-Arginine; Inosine; Adenosine; Neu5Ac; Arsenite; L-Asparagine; Cd2+; Formate; Fumarate; GABA; Galactose; Glycine; L-Inositol; LACT; L-Lactate; Amylotriose; D-Mannose; L-Methionine; Molybdate; Ornithine; PPi; Puromycin; Sorbitol; Succinate; Xylose; Xanthosine; L-Fucose; D-Lactate; Decanoate; ddca; Myristic acid; tetradecenoate; Palmitate; hexadecenoate; ocdca; octadecenoate; Hexanoate; octanoate; Hg2+; kdo2-lipid a; Maltotetraose; D-Fructose; L-Cysteine; Pb; D-Arabinose; CoA; Maltoheptaose; TRHL; Maltodextrin; Glycerol; Xylitol; D-Mannitol; CELB; mql7; Menaquinone 7; methymenaquinol 7; methylmenaquinone 7; Stachyose; Clavulanate; Oxalate; (2,1-beta-D-fructan); Deoxycholate; beta-Lactose; Lacto-N-biose; N-Acetyl-beta-D-glucosaminyl-1,3-N-acetyl-D-galactosaminyl-R; N-Acetyl-D-glucosamine; -[GalNAc(alpha1->O)]Ser-; N-Acetyl-beta-D-glucosaminyl-1,6-(N-acetyl-beta-D-glucosaminyl-1,3)- N-acetyl-D-galactosaminyl-R; N-Acetyl-D-chondrosamine; Protein-Linked Serine Or Threonine Residue (O-Glycosylation Site)-e0; starch (n=27, 3xalpha1-6, 23xalpha1-4)-e0; Maltotridecaose-e0; Maltoundecaose-e0; Maltooctaose-e0; Maltohexaose-e0; starch (n=19, 3xalpha1-6, 15xalpha1-4)-e0; Cellulose-e0; Xylan-b-1-4-e0; CO2; O2; 5-Methylthio-D-ribose; Propionate; Urea; (R)-1,2-Propanediol; 1,2-Propanediol; Acetaldehyde; HCN; DMSO; Methyl sulfide; Ethanol; Formaldehyde; D-Glyceraldehyde; H2O2; H2; indol; Nitrous oxide; NO; Propanal; (CH3)3NO; MTTL; Methane; CO; Methanol; N2; hn; n-Butanol; Acetone; 1,3-Propanediol; Skatole; Butyrate; Melibiose; L-Rhamnose; Sucrose; L-Threonine; L-Tryptophan; GLUM; D-Galacturonate; GLCN; D-Ribose; Xylan-b-1-4-e0.
Boundary reactions, cytosol, leaves the system: p-Cresol; Biomass.